Carbapenem biosynthesis - Mycobacterium sp. JS623
KEGG pathway msa00332
Organism: Mycobacterium sp. JS623 (Prokaryotes > Bacteria > Actinomycetota > Mycobacterium)
The steps and any description are KEGG's general ones. This genome's genes are matched to them by orthology.
Class: Metabolism > Biosynthesis of other secondary metabolites

Carbapenems are broad-spectrum beta-lactam antibiotics, which are often considered as the antibiotics of last resort. A naturally occurring carbapenem, thienamycin, was first discovered in Streptomyces cattleya. This diagram shows how a simple carbapenem, carbapenem-3-carboxylate, is synthesized from malonyl-CoA and pyrroline-5-carboxylate. For structurally complex carbapenems, such as thienamycin, olivanic acid, epi-thienamycin and carbapenems of the OA-6129 group, uncertainty remains about the mechanism and timing for the inversion of the C-5 carbapenam bridgehead, the desaturation of the C-2/C-3 bond and the attachment of the C-2 and C-6 side chains.

Reactions:
- L-Glutamate => L-Glutamyl 5-phosphate. ATP + L-Glutamate <=> ADP + L-Glutamyl 5-phosphate (R00239, EC 2.7.2.11). Catalysed by glutamate 5-kinase: Mycsm_04204.
- L-Glutamyl 5-phosphate => L-Glutamate 5-semialdehyde. L-Glutamate 5-semialdehyde + Orthophosphate + NADP+ <=> L-Glutamyl 5-phosphate + NADPH + H+ (R03313, EC 1.2.1.41). Catalysed by glutamate-5-semialdehyde dehydrogenase: Mycsm_04195.
